Generated by homology with MetaCyc database (JunGeng/Microbiota-D3): mevalonate pathway I
Organism: Streptococcus salivarius
5 reactions and 4 genes.

1. diphosphomevalonate decarboxylase;mevalonate diphosphate decarboxylase (DIPHOSPHOMEVALONTE-DECARBOXYLASE-RXN), EC 4.1.1.33
   ATP + (R)-mevalonate diphosphate -> ADP + CO2 + isopentenyl diphosphate + phosphate  (system)
   Genes: WP_037610842.1
   Rhea 23733; KEGG R01121

2. isopentenyl-diphosphate Delta-isomerase;isopentenyl-diphosphate delta-isomerase;isopentenyl diphosphate isomerase;isopentenyl pyrophosphate isomerase;IPP isomerase (IPPISOM-RXN), EC 5.3.3.2
   isopentenyl diphosphate <-> dimethylallyl diphosphate  (system)
   Genes: WP_037610838.1
   Rhea 23287; KEGG R01123

3. acetyl-CoA C-acetyltransferase;acetoacetyl-CoA thiolase;acetyl-CoA acetyltransferase;acetoacetyl-CoA beta-ketothiolase (ACETYL-COA-ACETYLTRANSFER-RXN), EC 2.3.1.9
   2 acetyl-CoA <-> acetoacetyl-CoA + coenzyme A  (system)
   Genes: WP_013990948.1
   Rhea 21039; KEGG R00238

4. hydroxymethylglutaryl CoA synthase;hydroxymethylglutaryl-CoA synthase;hydroxymethyl glutaryl-CoA synthase (HYDROXYMETHYLGLUTARYL-COA-SYNTHASE-RXN), EC 2.3.3.10
   acetoacetyl-CoA + acetyl-CoA + H2O <-> (S)-3-hydroxy-3-methylglutaryl-CoA + coenzyme A + H+  (system)
   Genes: WP_038675548.1
   Rhea 10191; KEGG R01978

5. 3-hydroxy-3-methylglutaryl-CoA reductase;3-hydroxy-3-methylglutaryl coenzyme A reductase;3-hydroxy-3-methylglutaryl-coenzyme A reductase;hydroxymethylglutaryl-CoA reductase;3-hydroxy-3methylglutary-CoA reductase (1.1.1.34-RXN), EC 1.1.1.34
   coenzyme A + (R)-mevalonate + 2 NADP+ <-> (S)-3-hydroxy-3-methylglutaryl-CoA + 2 NADPH + 2 H+  (system)
   Genes: WP_013990948.1
   Rhea 15992; KEGG R02082